A KEGG organism pathway
Organism: Rhodovastum atsumiense (Prokaryotes > Bacteria > Alphaproteobacteria > Rhodovastum)
Derived from the reference map by orthology, which does not show that the pathway is active here.

[Reaction sequence 1]
Step 1: Nitrate => Nitrite. Nitrite + Acceptor + H2O <=> Nitrate + Reduced acceptor (R00798, EC 1.7.99.-). Catalysed by assimilatory nitrate reductase catalytic subunit: nasA (RHOA_6207); nitrate reductase (cytochrome): napA (RHOA_3195); nitrate reductase (cytochrome), electron transfer subunit: napB (RHOA_3194).
Step 2: Nitrite => Ammonia. Ammonia + 3 NAD+ + 2 H2O <=> Nitrite + 3 NADH + 3 H+ (R00787, EC 1.7.1.4). Catalysed by nitrite reductase [NAD(P)H] small subunit: RHOA_6208; nitrite reductase [NAD(P)H] large subunit: nasD (RHOA_6209). Alternatively: Ammonia + 3 NADP+ + 2 H2O <=> Nitrite + 3 NADPH + 3 H+ (R00789, EC 1.7.1.4). Catalysed by nitrite reductase [NAD(P)H] small subunit: RHOA_6208; nitrite reductase [NAD(P)H] large subunit: nasD.

[Reaction sequence 2 (genes listed for only part of it)]
Step 1: Nitrate => Nitrite. Reaction R00798 (nasA, napA, napB), as in step 1 of reaction sequence 1.
Alternative to step 1: Nitrate => Nitrite. 2 Ferrocytochrome + Nitrate <=> 2 Ferricytochrome + Nitrite + H2O (R03071, EC 1.9.6.1). Catalysed by nitrate reductase (cytochrome): napA.
Step 2: Nitrite => Nitric oxide. Reaction R00783 or R00785. No gene is listed for this step.
Step 3: Nitric oxide => Nitrous oxide. 2 Nitric oxide + 2 Ferrocytochrome c + 2 H+ <=> Nitrous oxide + 2 Ferricytochrome c + H2O (R00294, EC 1.7.2.5). Catalysed by nitric oxide reductase subunit C: norC (RHOA_3189); nitric oxide reductase subunit B: norB (RHOA_3188).
Step 4: Nitrous oxide => Nitrogen. Nitrogen + 2 Ferricytochrome c + H2O <=> Nitrous oxide + 2 Ferrocytochrome c + 2 H+ (R02804, EC 1.7.2.4). Catalysed by nitrous-oxide reductase: nosZ (RHOA_2770).

[Further reactions]
Nitrogen => Ammonia. 16 ATP + Nitrogen + 8 Reduced ferredoxin + 8 H+ + 16 H2O <=> 16 Orthophosphate + 16 ADP + 8 Oxidized ferredoxin + 2 Ammonia + Hydrogen (R05185, EC 1.18.6.1). Catalysed by nitrogenase delta subunit: anfG (RHOA_5210); nitrogenase molybdenum-iron protein alpha chain: RHOA_0210, RHOA_0214, nifD (RHOA_0936), RHOA_3304, RHOA_4022, anfD (RHOA_5209); nitrogenase iron protein NifH: nifH (RHOA_0211), nifH (RHOA_0235), nifH (RHOA_0301), nifH (RHOA_0937), nifH (RHOA_2686), anfH (RHOA_5208); nitrogenase molybdenum-iron protein beta chain: RHOA_0209, nifK (RHOA_0935), RHOA_2688, RHOA_4021, anfK (RHOA_5211).
Nitrogen => Ammonia. 12 Reduced ferredoxin + 12 H+ + Nitrogen + 40 ATP + 40 H2O <=> 12 Oxidized ferredoxin + 3 Hydrogen + 2 Ammonia + 40 ADP + 40 Orthophosphate (R12084, EC 1.18.6.2). Catalysed by vanadium-dependent nitrogenase alpha chain: vnfD (RHOA_0303); vanadium-dependent nitrogenase beta chain: vnfK (RHOA_0305); vanadium nitrogenase delta subunit: vnfG (RHOA_0304).

The pathway described above: Nitrogen cycle - Rhodovastum atsumiense
KEGG pathway rap01310
Class: Pathway map

[Modules complete in this genome]
Assimilatory nitrate reduction, nitrate => ammonia (M00531)
Nitrogen fixation, nitrogen => ammonia (M00175)
